Transport, Lysosomal in Bacteroides thetaiotaomicron VPI-5482
Subsystem of modelJoint_HS_ALL_c400 (opencobra/cobratoolbox), a genome-scale metabolic model of Bacteroides thetaiotaomicron VPI-5482. It holds 72 reactions and 33 genes.

- HS10fthf5glu [cytosol] => HS10fthf5glu [compartment l]. 10FTHF5GLUtl, no gene assigned.
- HS10fthf6glu [cytosol] => HS10fthf6glu [compartment l]. 10FTHF6GLUtl, no gene assigned.
- HS10fthf7glu [cytosol] => HS10fthf7glu [compartment l]. 10FTHF7GLUtl, no gene assigned.
- HS10fthf [cytosol] <=> HS10fthf [compartment l]. 10FTHFtl, no gene assigned.
- HS5dhf [cytosol] => HS5dhf [compartment l]. 5DHFtl, no gene assigned.
- HS5thf [cytosol] => HS5thf [compartment l]. 5THFtl, no gene assigned.
- HS6dhf [cytosol] => HS6dhf [compartment l]. 6DHFtl, no gene assigned.
- HS6thf [cytosol] => HS6thf [compartment l]. 6THFtl, no gene assigned.
- HS7dhf [cytosol] => HS7dhf [compartment l]. 7DHFtl, no gene assigned.
- HS7thf [cytosol] => HS7thf [compartment l]. 7THFtl, no gene assigned.
- HSacgagbside_hs [cytosol] <=> HSacgagbside_hs [compartment l]. ACGAGBSIDEtl, no gene assigned.
- HSacgal [compartment l] => HSacgal [cytosol]. ACGALtly, no gene assigned.
- HSacgam [compartment l] => HSacgam [cytosol]. ACGAMtly, no gene assigned.
- HSacgbgbside_hs [cytosol] <=> HSacgbgbside_hs [compartment l]. ACGBGBSIDEtl, no gene assigned.
- HSade [compartment l] <=> HSade [cytosol]. ADEtl, encoded by 55315.1.
- HSadn [compartment l] <=> HSadn [cytosol]. ADNtl, encoded by 55315.1.
- HScholp [cytosol] <=> HScholp [compartment l]. CHOLPtl, no gene assigned.
- HScoa [cytosol] <=> HScoa [compartment l]. COAtl, no gene assigned.
- HScspg_a [extracellular space] => HScspg_a [compartment l]. CSPG_Atly, no gene assigned.
- HScspg_b [extracellular space] => HScspg_b [compartment l]. CSPG_Btly, no gene assigned.
- HScspg_c [extracellular space] => HScspg_c [compartment l]. CSPG_Ctly, no gene assigned.
- HScspg_d [extracellular space] => HScspg_d [compartment l]. CSPG_Dtly, no gene assigned.
- HScspg_e [extracellular space] => HScspg_e [compartment l]. CSPG_Etly, no gene assigned.
- HScytd [compartment l] <=> HScytd [cytosol]. CYTDtl, encoded by 55315.1.
- HSdhf [cytosol] <=> HSdhf [compartment l]. DHFtl, no gene assigned.
- HSdigalside_hs [cytosol] <=> HSdigalside_hs [compartment l]. DIGALSIDEtl, no gene assigned.
- HSdpcoa [compartment l] <=> HSdpcoa [cytosol]. DPCOAtl, no gene assigned.
- HSfald [compartment l] <=> HSfald [cytosol]. FALDtly, no gene assigned.
- HSfuc-L [compartment l] => HSfuc-L [cytosol]. FUCtly, no gene assigned.
- HSgalgluside_hs [cytosol] <=> HSgalgluside_hs [compartment l]. GALGLUSIDEtl, no gene assigned.
- HSgalside_hs [cytosol] <=> HSgalside_hs [compartment l]. GALSIDEtl, no gene assigned.
- HSgal [compartment l] => HSgal [cytosol]. GALtly, no gene assigned.
- HSgbside_hs [cytosol] <=> HSgbside_hs [compartment l]. GBSIDEtl, no gene assigned.
- HSglc-D [compartment l] => HSglc-D [cytosol]. GLCtly, no gene assigned.
- HSglu-L [compartment l] => HSglu-L [cytosol]. GLUt7l, no gene assigned.
- HSgsn [compartment l] <=> HSgsn [cytosol]. GSNtl, encoded by 55315.1.
- HSh2o2 [cytosol] <=> HSh2o2 [compartment l]. H2O2tly, no gene assigned.
- HSh2o [cytosol] <=> HSh2o [compartment l]. H2Otly, no gene assigned.
- HSha [extracellular space] => HSha [compartment l]. HAtly, no gene assigned.
- HShspg [extracellular space] => HShspg [compartment l]. HSPGtly, no gene assigned.
- HShxan [compartment l] <=> HShxan [cytosol]. HXANtl, encoded by 55315.1.
- HSins [compartment l] <=> HSins [cytosol]. INStl, encoded by 55315.1.
- HSksii_core2 [extracellular space] => HSksii_core2 [compartment l]. KSII_CORE2tly, no gene assigned.
- HSksii_core4 [extracellular space] => HSksii_core4 [compartment l]. KSII_CORE4tly, no gene assigned.
- HSksi [extracellular space] => HSksi [compartment l]. KSItly, no gene assigned.
- HSlcts [cytosol] => HSlcts [compartment l]. LCTStl, no gene assigned.
- HSman [compartment l] => HSman [cytosol]. MANtly, no gene assigned.
- HSmeoh [cytosol] <=> HSmeoh [compartment l]. MEOHtly, no gene assigned.
- HSn2m2nmasn [extracellular space] => HSn2m2nmasn [compartment l]. N2M2NMASNtly, no gene assigned.
- HSRtotal [cytosol] <=> HSRtotal [compartment l]. Rtotaltl, no gene assigned.
- HSs2l2fn2m2masn [extracellular space] => HSs2l2fn2m2masn [compartment l]. S2L2FN2M2MASNtly, no gene assigned.
- HSs2l2n2m2masn [extracellular space] => HSs2l2n2m2masn [compartment l]. S2L2N2M2MASNtly, no gene assigned.
- HSsgalside_hs [cytosol] <=> HSsgalside_hs [compartment l]. SGALSIDEtl, no gene assigned.
- HSso4 [compartment l] <=> HSso4 [cytosol]. SO4tl, no gene assigned.
- HSsphings [cytosol] <=> HSsphings [compartment l]. SPHINGStl, no gene assigned.
- HSsphmyln_hs [cytosol] <=> HSsphmyln_hs [compartment l]. SPHMYLNtl, no gene assigned.
- HSthf [cytosol] <=> HSthf [compartment l]. THFtl, no gene assigned.
- HSthymd [compartment l] <=> HSthymd [cytosol]. THYMDtl, encoded by 55315.1.
- HSudpacgal [cytosol] <=> HSudpacgal [compartment l]. UDPACGALtl, no gene assigned.
- HSudp [cytosol] <=> HSudp [compartment l]. UDPtl, no gene assigned.
- HSuri [compartment l] <=> HSuri [cytosol]. Uritl, encoded by 55315.1.
- HSxyl-D [compartment l] => HSxyl-D [cytosol]. XYLtly, no gene assigned.
- HSh [compartment l] + HS4abut [compartment l] <=> HSh [cytosol] + HS4abut [cytosol]. ABUTt2rL, encoded by 206358.1.
- HSh [cytosol] + HSacnam [cytosol] <=> HSh [compartment l] + HSacnam [compartment l]. ACNAMlt, encoded by 26503.1.
- HSh [compartment l] + HSala-L [compartment l] <=> HSh [cytosol] + HSala-L [cytosol]. ALAt2rL, encoded by 206358.1.
- HSh2o [cytosol] + HSatp [cytosol] + 3 HSh [cytosol] => HSadp [cytosol] + HSpi [cytosol] + 4 HSh [compartment l]. ATPasel, encoded by (50617.1 and 533.1 and 527.1 and 8992.1 and 245972.1 or 50617.1 and 533.1 and 527.1 and 8992.1 and 9114.1 or 533.1 and 527.1 and 8992.1 and 535.1 and 245972.1 or 533.1 and 527.1 and 8992.1 and 535.1 and 9114.1 or 533.1 and 527.1 and 8992.1 and 50617.3 and 245972.1 or 533.1 and 527.1 and 8992.1 and 10312.1 and 9114.1 or 533.1 and 527.1 and 8992.1 and 245972.1 and 50617.2 or 533.1 and 527.1 and 8992.1 and 9114.1 and 23545.1 or 533.1 and 527.1 and 8992.1 and 10312.2 and 245972.1 or 533.1 and 527.1 and 8992.1 and 50617.3 and 9114.1 or 533.1 and 527.1 and 8992.1 and 245972.1 and 23545.1 or 533.1 and 527.1 and 8992.1 and 9114.1 and 50617.2 or 533.1 and 527.1 and 8992.1 and 10312.1 and 245972.1 or 533.1 and 527.1 and 8992.1 and 10312.2 and 9114.1) and (51382.1 and 9296.1 and 529.1 and 245973.1 and 523.1 and 51606.1 and 9550.1 and 526.1 or 51382.1 and 9296.1 and 127124.1 and 245973.1 and 525.1 and 90423.1 and 51606.2 and 523.1 or 51382.1 and 51606.3 and 9296.1 and 534.2 and 90423.1 and 523.1 and 526.1 and 528.2 or 51382.1 and 9296.1 and 245973.1 and 534.2 and 523.1 and 90423.1 and 51606.1 and 526.1 or 51382.1 and 9296.1 and 534.1 and 51606.2 and 529.1 and 528.1 and 523.1 and 526.1 or 51382.1 and 51606.3 and 9296.1 and 534.1 and 529.1 and 523.1 and 528.2 and 526.1 or 51382.1 and 51606.3 and 9296.1 and 127124.1 and 529.1 and 525.1 and 523.1 and 528.2 or 51382.1 and 9296.1 and 245973.1 and 90423.1 and 127124.2 and 51606.2 and 523.1 and 526.1 or 51382.1 and 9296.1 and 127124.1 and 529.1 and 525.1 and 523.1 and 51606.1 and 528.2 or 51382.1 and 9296.1 and 51606.2 and 529.1 and 245973.1 and 534.2 and 525.1 and 523.1 or 51382.1 and 9296.1 and 534.1 and 528.1 and 523.1 and 90423.1 and 51606.1 and 526.1 or 51382.1 and 51606.3 and 9296.1 and 523.1 and 90423.1 and 9550.1 and 528.2 and 526.1 or 51382.1 and 51606.3 and 9296.1 and 534.1 and 245973.1 and 525.1 and 90423.1 and 523.1 or 51382.1 and 9296.1 and 534.1 and 525.1 and 529.1 and 528.1 and 523.1 and 51606.1 or 51382.1 and 9296.1 and 90423.1 and 127124.2 and 51606.2 and 523.1 and 526.1 and 528.2 or 51382.1 and 51606.3 and 9296.1 and 534.1 and 90423.1 and 528.1 and 523.1 and 526.1 or 51382.1 and 9296.1 and 51606.2 and 529.1 and 525.1 and 523.1 and 127124.2 and 528.2 or 51382.1 and 51606.3 and 9296.1 and 534.1 and 529.1 and 528.1 and 525.1 and 523.1 or 51382.1 and 9296.1 and 529.1 and 523.1 and 51606.1 and 127124.2 and 528.2 and 526.1 or 51382.1 and 51606.3 and 9296.1 and 534.2 and 525.1 and 90423.1 and 528.1 and 523.1 or 51382.1 and 9296.1 and 534.2 and 90423.1 and 51606.2 and 523.1 and 526.1 and 528.2 or 51382.1 and 51606.3 and 9296.1 and 525.1 and 523.1 and 90423.1 and 9550.1 and 528.2 or 51382.1 and 51606.3 and 9296.1 and 534.1 and 525.1 and 90423.1 and 528.1 and 523.1 or 51382.1 and 9296.1 and 127124.1 and 245973.1 and 525.1 and 523.1 and 90423.1 and 51606.1 or 51382.1 and 9296.1 and 245973.1 and 525.1 and 90423.1 and 127124.2 and 51606.2 and 523.1 or 51382.1 and 9296.1 and 534.1 and 525.1 and 51606.2 and 529.1 and 523.1 and 528.2 or 51382.1 and 51606.3 and 9296.1 and 127124.1 and 529.1 and 528.1 and 523.1 and 526.1 or 51382.1 and 51606.3 and 9296.1 and 127124.1 and 90423.1 and 523.1 and 526.1 and 528.2 or 51382.1 and 9296.1 and 127124.1 and 529.1 and 523.1 and 51606.1 and 528.2 and 526.1 or 51382.1 and 51606.3 and 9296.1 and 525.1 and 90423.1 and 127124.2 and 528.1 and 523.1 or 51382.1 and 9296.1 and 90423.1 and 127124.2 and 51606.2 and 528.1 and 523.1 and 526.1 or 51382.1 and 9296.1 and 245973.1 and 534.2 and 525.1 and 90423.1 and 51606.2 and 523.1 or 51382.1 and 51606.3 and 9296.1 and 127124.1 and 529.1 and 245973.1 and 523.1 and 526.1 or 51382.1 and 51606.3 and 9296.1 and 245973.1 and 523.1 and 90423.1 and 9550.1 and 526.1 or 51382.1 and 9296.1 and 528.1 and 534.2 and 523.1 and 90423.1 and 51606.1 and 526.1 or 51382.1 and 9296.1 and 127124.1 and 525.1 and 90423.1 and 51606.2 and 528.1 and 523.1 or 51382.1 and 51606.3 and 9296.1 and 529.1 and 534.2 and 525.1 and 523.1 and 528.2 or 51382.1 and 9296.1 and 51606.2 and 127124.1 and 529.1 and 245973.1 and 523.1 and 526.1 or 51382.1 and 51606.3 and 9296.1 and 529.1 and 528.1 and 523.1 and 127124.2 and 526.1 or 51382.1 and 51606.3 and 9296.1 and 534.2 and 90423.1 and 528.1 and 523.1 and 526.1 or 51382.1 and 9296.1 and 534.1 and 51606.2 and 529.1 and 523.1 and 526.1 and 528.2 or 51382.1 and 9296.1 and 534.2 and 529.1 and 528.1 and 523.1 and 51606.1 and 526.1 or 51382.1 and 9296.1 and 534.1 and 90423.1 and 51606.2 and 523.1 and 526.1 and 528.2 or 51382.1 and 9296.1 and 127124.1 and 529.1 and 528.1 and 523.1 and 51606.1 and 526.1 or 51382.1 and 9296.1 and 127124.1 and 90423.1 and 51606.2 and 528.1 and 523.1 and 526.1 or 51382.1 and 9296.1 and 529.1 and 528.1 and 523.1 and 51606.1 and 9550.1 and 526.1 or 51382.1 and 9296.1 and 534.2 and 525.1 and 51606.2 and 529.1 and 528.1 and 523.1 or 51382.1 and 9296.1 and 529.1 and 245973.1 and 523.1 and 51606.1 and 127124.2 and 526.1 or 51382.1 and 51606.3 and 9296.1 and 529.1 and 245973.1 and 523.1 and 9550.1 and 526.1 or 51382.1 and 9296.1 and 127124.1 and 525.1 and 90423.1 and 51606.2 and 523.1 and 528.2 or 51382.1 and 9296.1 and 51606.2 and 127124.1 and 529.1 and 525.1 and 523.1 and 528.2 or 51382.1 and 9296.1 and 51606.2 and 529.1 and 523.1 and 127124.2 and 528.2 and 526.1 or 51382.1 and 9296.1 and 523.1 and 90423.1 and 51606.1 and 9550.1 and 528.2 and 526.1 or 51382.1 and 9296.1 and 534.1 and 525.1 and 90423.1 and 51606.2 and 528.1 and 523.1 or 51382.1 and 9296.1 and 51606.2 and 127124.1 and 529.1 and 528.1 and 525.1 and 523.1 or 51382.1 and 51606.3 and 9296.1 and 529.1 and 245973.1 and 534.2 and 523.1 and 526.1 or 51382.1 and 9296.1 and 534.2 and 525.1 and 51606.2 and 529.1 and 523.1 and 528.2 or 51382.1 and 9296.1 and 245973.1 and 523.1 and 90423.1 and 51606.1 and 9550.1 and 526.1 or 51382.1 and 51606.3 and 9296.1 and 529.1 and 528.1 and 523.1 and 9550.1 and 526.1 or 51382.1 and 51606.3 and 9296.1 and 525.1 and 127124.2 and 529.1 and 528.1 and 523.1 or 51382.1 and 51606.3 and 9296.1 and 528.1 and 525.1 and 523.1 and 90423.1 and 9550.1 or 51382.1 and 9296.1 and 529.1 and 245973.1 and 525.1 and 523.1 and 51606.1 and 127124.2 or 51382.1 and 51606.3 and 9296.1 and 534.1 and 525.1 and 90423.1 and 523.1 and 528.2 or 51382.1 and 51606.3 and 9296.1 and 245973.1 and 525.1 and 523.1 and 90423.1 and 9550.1 or 51382.1 and 9296.1 and 51606.2 and 529.1 and 245973.1 and 523.1 and 127124.2 and 526.1 or 51382.1 and 9296.1 and 245973.1 and 523.1 and 90423.1 and 51606.1 and 127124.2 and 526.1 or 51382.1 and 9296.1 and 534.2 and 51606.2 and 529.1 and 523.1 and 526.1 and 528.2 or 51382.1 and 9296.1 and 534.1 and 51606.2 and 529.1 and 245973.1 and 523.1 and 526.1 or 51382.1 and 9296.1 and 127124.1 and 245973.1 and 523.1 and 90423.1 and 51606.1 and 526.1 or 51382.1 and 9296.1 and 529.1 and 528.1 and 523.1 and 51606.1 and 127124.2 and 526.1 or 51382.1 and 51606.3 and 9296.1 and 127124.1 and 525.1 and 90423.1 and 528.1 and 523.1 or 51382.1 and 9296.1 and 51606.2 and 245973.1 and 525.1 and 523.1 and 90423.1 and 9550.1 or 51382.1 and 51606.3 and 9296.1 and 90423.1 and 127124.2 and 523.1 and 526.1 and 528.2 or 51382.1 and 51606.3 and 9296.1 and 245973.1 and 90423.1 and 127124.2 and 523.1 and 526.1 or 51382.1 and 9296.1 and 525.1 and 9550.1 and 51606.2 and 529.1 and 528.1 and 523.1 or 51382.1 and 51606.3 and 9296.1 and 529.1 and 528.1 and 525.1 and 523.1 and 9550.1 or 51382.1 and 9296.1 and 534.1 and 525.1 and 523.1 and 90423.1 and 51606.1 and 528.2 or 51382.1 and 9296.1 and 51606.2 and 127124.1 and 529.1 and 245973.1 and 525.1 and 523.1 or 51382.1 and 9296.1 and 525.1 and 9550.1 and 51606.2 and 529.1 and 523.1 and 528.2 or 51382.1 and 9296.1 and 9550.1 and 51606.2 and 529.1 and 523.1 and 526.1 and 528.2 or 51382.1 and 9296.1 and 529.1 and 245973.1 and 525.1 and 523.1 and 51606.1 and 9550.1 or 51382.1 and 51606.3 and 9296.1 and 534.1 and 245973.1 and 90423.1 and 523.1 and 526.1 or 51382.1 and 9296.1 and 529.1 and 245973.1 and 534.2 and 525.1 and 523.1 and 51606.1 or 51382.1 and 9296.1 and 525.1 and 90423.1 and 127124.2 and 51606.2 and 523.1 and 528.2 or 51382.1 and 9296.1 and 525.1 and 127124.2 and 529.1 and 528.1 and 523.1 and 51606.1 or 51382.1 and 51606.3 and 9296.1 and 127124.1 and 245973.1 and 525.1 and 90423.1 and 523.1 or 51382.1 and 51606.3 and 9296.1 and 529.1 and 525.1 and 523.1 and 127124.2 and 528.2 or 51382.1 and 51606.3 and 9296.1 and 127124.1 and 90423.1 and 528.1 and 523.1 and 526.1 or 51382.1 and 9296.1 and 529.1 and 525.1 and 523.1 and 51606.1 and 9550.1 and 528.2 or 51382.1 and 9296.1 and 534.1 and 245973.1 and 525.1 and 90423.1 and 51606.2 and 523.1 or 51382.1 and 9296.1 and 51606.2 and 529.1 and 528.1 and 523.1 and 127124.2 and 526.1 or 51382.1 and 9296.1 and 245973.1 and 534.2 and 90423.1 and 51606.2 and 523.1 and 526.1 or 51382.1 and 9296.1 and 534.2 and 525.1 and 90423.1 and 51606.2 and 523.1 and 528.2 or 51382.1 and 51606.3 and 9296.1 and 529.1 and 523.1 and 9550.1 and 528.2 and 526.1 or 51382.1 and 9296.1 and 534.2 and 525.1 and 523.1 and 90423.1 and 51606.1 and 528.2 or 51382.1 and 9296.1 and 534.1 and 525.1 and 51606.2 and 529.1 and 528.1 and 523.1 or 51382.1 and 51606.3 and 9296.1 and 534.1 and 529.1 and 528.1 and 523.1 and 526.1 or 51382.1 and 9296.1 and 534.2 and 51606.2 and 529.1 and 528.1 and 523.1 and 526.1 or 51382.1 and 9296.1 and 127124.1 and 528.1 and 523.1 and 90423.1 and 51606.1 and 526.1 or 51382.1 and 51606.3 and 9296.1 and 127124.1 and 529.1 and 523.1 and 528.2 and 526.1 or 51382.1 and 9296.1 and 534.1 and 245973.1 and 523.1 and 90423.1 and 51606.1 and 526.1 or 51382.1 and 9296.1 and 127124.1 and 90423.1 and 51606.2 and 523.1 and 526.1 and 528.2 or 51382.1 and 9296.1 and 534.2 and 529.1 and 523.1 and 51606.1 and 526.1 and 528.2 or 51382.1 and 9296.1 and 534.1 and 525.1 and 529.1 and 523.1 and 51606.1 and 528.2 or 51382.1 and 9296.1 and 51606.2 and 245973.1 and 523.1 and 90423.1 and 9550.1 and 526.1 or 51382.1 and 9296.1 and 127124.1 and 528.1 and 525.1 and 523.1 and 90423.1 and 51606.1 or 51382.1 and 51606.3 and 9296.1 and 534.2 and 525.1 and 90423.1 and 523.1 and 528.2 or 51382.1 and 9296.1 and 127124.1 and 523.1 and 90423.1 and 51606.1 and 528.2 and 526.1 or 51382.1 and 9296.1 and 127124.1 and 529.1 and 528.1 and 525.1 and 523.1 and 51606.1 or 51382.1 and 51606.3 and 9296.1 and 127124.1 and 529.1 and 245973.1 and 525.1 and 523.1 or 51382.1 and 9296.1 and 51606.2 and 127124.1 and 529.1 and 523.1 and 528.2 and 526.1 or 51382.1 and 51606.3 and 9296.1 and 534.1 and 90423.1 and 523.1 and 526.1 and 528.2 or 51382.1 and 9296.1 and 51606.2 and 525.1 and 523.1 and 90423.1 and 9550.1 and 528.2 or 51382.1 and 9296.1 and 51606.2 and 127124.1 and 529.1 and 528.1 and 523.1 and 526.1 or 51382.1 and 9296.1 and 529.1 and 245973.1 and 534.2 and 523.1 and 51606.1 and 526.1 or 51382.1 and 9296.1 and 528.1 and 534.2 and 525.1 and 523.1 and 90423.1 and 51606.1 or 51382.1 and 51606.3 and 9296.1 and 127124.1 and 245973.1 and 90423.1 and 523.1 and 526.1 or 51382.1 and 9296.1 and 51606.2 and 529.1 and 245973.1 and 525.1 and 523.1 and 127124.2 or 51382.1 and 51606.3 and 9296.1 and 529.1 and 245973.1 and 525.1 and 523.1 and 9550.1 or 51382.1 and 9296.1 and 528.1 and 523.1 and 90423.1 and 51606.1 and 127124.2 and 526.1 or 51382.1 and 9296.1 and 529.1 and 523.1 and 51606.1 and 9550.1 and 528.2 and 526.1 or 51382.1 and 51606.3 and 9296.1 and 534.1 and 529.1 and 525.1 and 523.1 and 528.2 or 51382.1 and 9296.1 and 534.1 and 51606.2 and 529.1 and 245973.1 and 525.1 and 523.1 or 51382.1 and 9296.1 and 528.1 and 523.1 and 90423.1 and 51606.1 and 9550.1 and 526.1 or 51382.1 and 9296.1 and 525.1 and 523.1 and 90423.1 and 51606.1 and 9550.1 and 528.2 or 51382.1 and 9296.1 and 534.1 and 90423.1 and 51606.2 and 528.1 and 523.1 and 526.1 or 51382.1 and 51606.3 and 9296.1 and 529.1 and 245973.1 and 534.2 and 525.1 and 523.1 or 51382.1 and 51606.3 and 9296.1 and 90423.1 and 127124.2 and 528.1 and 523.1 and 526.1 or 51382.1 and 9296.1 and 529.1 and 525.1 and 523.1 and 51606.1 and 127124.2 and 528.2 or 51382.1 and 51606.3 and 9296.1 and 528.1 and 523.1 and 90423.1 and 9550.1 and 526.1 or 51382.1 and 9296.1 and 534.1 and 529.1 and 528.1 and 523.1 and 51606.1 and 526.1 or 51382.1 and 9296.1 and 9550.1 and 51606.2 and 529.1 and 528.1 and 523.1 and 526.1 or 51382.1 and 51606.3 and 9296.1 and 529.1 and 528.1 and 534.2 and 525.1 and 523.1 or 51382.1 and 9296.1 and 127124.1 and 525.1 and 523.1 and 90423.1 and 51606.1 and 528.2 or 51382.1 and 9296.1 and 127124.1 and 529.1 and 245973.1 and 523.1 and 51606.1 and 526.1 or 51382.1 and 9296.1 and 534.2 and 523.1 and 90423.1 and 51606.1 and 528.2 and 526.1 or 51382.1 and 9296.1 and 534.1 and 245973.1 and 90423.1 and 51606.2 and 523.1 and 526.1 or 51382.1 and 9296.1 and 51606.2 and 528.1 and 525.1 and 523.1 and 90423.1 and 9550.1 or 51382.1 and 51606.3 and 9296.1 and 529.1 and 245973.1 and 523.1 and 127124.2 and 526.1 or 51382.1 and 51606.3 and 9296.1 and 245973.1 and 534.2 and 525.1 and 90423.1 and 523.1 or 51382.1 and 9296.1 and 534.1 and 529.1 and 523.1 and 51606.1 and 526.1 and 528.2 or 51382.1 and 9296.1 and 534.1 and 245973.1 and 525.1 and 523.1 and 90423.1 and 51606.1 or 51382.1 and 9296.1 and 51606.2 and 529.1 and 245973.1 and 523.1 and 9550.1 and 526.1 or 51382.1 and 9296.1 and 245973.1 and 534.2 and 525.1 and 523.1 and 90423.1 and 51606.1 or 51382.1 and 51606.3 and 9296.1 and 245973.1 and 534.2 and 90423.1 and 523.1 and 526.1 or 51382.1 and 9296.1 and 525.1 and 90423.1 and 127124.2 and 51606.2 and 528.1 and 523.1 or 51382.1 and 9296.1 and 51606.2 and 529.1 and 245973.1 and 534.2 and 523.1 and 526.1 or 51382.1 and 9296.1 and 534.1 and 529.1 and 245973.1 and 525.1 and 523.1 and 51606.1 or 51382.1 and 51606.3 and 9296.1 and 529.1 and 528.1 and 534.2 and 523.1 and 526.1 or 51382.1 and 9296.1 and 51606.2 and 523.1 and 90423.1 and 9550.1 and 528.2 and 526.1 or 51382.1 and 9296.1 and 534.2 and 90423.1 and 51606.2 and 528.1 and 523.1 and 526.1 or 51382.1 and 9296.1 and 534.1 and 525.1 and 90423.1 and 51606.2 and 523.1 and 528.2 or 51382.1 and 9296.1 and 534.2 and 525.1 and 90423.1 and 51606.2 and 528.1 and 523.1 or 51382.1 and 9296.1 and 528.1 and 525.1 and 523.1 and 90423.1 and 51606.1 and 127124.2 or 51382.1 and 9296.1 and 534.1 and 529.1 and 245973.1 and 523.1 and 51606.1 and 526.1 or 51382.1 and 9296.1 and 51606.2 and 528.1 and 523.1 and 90423.1 and 9550.1 and 526.1 or 51382.1 and 9296.1 and 127124.1 and 245973.1 and 90423.1 and 51606.2 and 523.1 and 526.1 or 51382.1 and 9296.1 and 528.1 and 525.1 and 523.1 and 90423.1 and 51606.1 and 9550.1 or 51382.1 and 9296.1 and 529.1 and 528.1 and 525.1 and 523.1 and 51606.1 and 9550.1 or 51382.1 and 51606.3 and 9296.1 and 534.1 and 529.1 and 245973.1 and 525.1 and 523.1 or 51382.1 and 9296.1 and 245973.1 and 525.1 and 523.1 and 90423.1 and 51606.1 and 9550.1 or 51382.1 and 9296.1 and 127124.1 and 529.1 and 245973.1 and 525.1 and 523.1 and 51606.1 or 51382.1 and 9296.1 and 534.2 and 525.1 and 529.1 and 523.1 and 51606.1 and 528.2 or 51382.1 and 51606.3 and 9296.1 and 529.1 and 534.2 and 523.1 and 528.2 and 526.1 or 51382.1 and 51606.3 and 9296.1 and 525.1 and 90423.1 and 127124.2 and 523.1 and 528.2 or 51382.1 and 9296.1 and 534.1 and 523.1 and 90423.1 and 51606.1 and 528.2 and 526.1 or 51382.1 and 51606.3 and 9296.1 and 245973.1 and 525.1 and 90423.1 and 127124.2 and 523.1 or 51382.1 and 51606.3 and 9296.1 and 127124.1 and 525.1 and 90423.1 and 523.1 and 528.2 or 51382.1 and 9296.1 and 523.1 and 90423.1 and 51606.1 and 127124.2 and 528.2 and 526.1 or 51382.1 and 9296.1 and 534.1 and 528.1 and 525.1 and 523.1 and 90423.1 and 51606.1 or 51382.1 and 51606.3 and 9296.1 and 529.1 and 245973.1 and 525.1 and 523.1 and 127124.2 or 51382.1 and 51606.3 and 9296.1 and 529.1 and 525.1 and 523.1 and 9550.1 and 528.2 or 51382.1 and 51606.3 and 9296.1 and 529.1 and 523.1 and 127124.2 and 528.2 and 526.1 or 51382.1 and 9296.1 and 51606.2 and 529.1 and 245973.1 and 525.1 and 523.1 and 9550.1 or 51382.1 and 9296.1 and 525.1 and 523.1 and 90423.1 and 51606.1 and 127124.2 and 528.2 or 51382.1 and 9296.1 and 245973.1 and 525.1 and 523.1 and 90423.1 and 51606.1 and 127124.2 or 51382.1 and 51606.3 and 9296.1 and 127124.1 and 529.1 and 528.1 and 525.1 and 523.1 or 51382.1 and 9296.1 and 534.2 and 525.1 and 529.1 and 528.1 and 523.1 and 51606.1 or 51382.1 and 51606.3 and 9296.1 and 534.1 and 529.1 and 245973.1 and 523.1 and 526.1 or 51382.1 and 9296.1 and 525.1 and 127124.2 and 51606.2 and 529.1 and 528.1 and 523.1).
- HSh [compartment l] + HSala-D [compartment l] <=> HSh [cytosol] + HSala-D [cytosol]. DALAt2rL, encoded by 206358.1.
- HSh [cytosol] + HSglcur [cytosol] <=> HSh [compartment l] + HSglcur [compartment l]. GLCURtly, encoded by 26503.1.
- HSh [compartment l] + HSgly [compartment l] <=> HSh [cytosol] + HSgly [cytosol]. GLYt2rL, encoded by 206358.1.
- HSh [cytosol] + HSidour [cytosol] <=> HSh [compartment l] + HSidour [compartment l]. IDOURtly, encoded by 26503.1.
- HSh [compartment l] + HSpro-D [compartment l] <=> HSh [cytosol] + HSpro-D [cytosol]. PRODt2rL, encoded by 206358.1.
- HSh [compartment l] + HSpro-L [compartment l] <=> HSh [cytosol] + HSpro-L [cytosol]. PROt2rL, encoded by 206358.1.

Genes: 206358.1, 26503.1, 55315.1, 50617.1, 533.1, 527.1, 8992.1, 245972.1, 9114.1, 535.1, 50617.3, 10312.1, 50617.2, 23545.1, 10312.2, 51382.1, 9296.1, 529.1, 245973.1, 523.1, 51606.1, 9550.1, 526.1, 127124.1, 525.1, 90423.1, 51606.2, 51606.3, 534.2, 528.2, 534.1, 528.1, 127124.2